De Novo Triacylglycerol Biosynthesis TG(i-22:0/i-12:0/i-13:0) (SMP0107917, PW108958)

Organism: Rattus norvegicus
Category: Metabolic

Summary:
A triglyceride (TG, triacylglycerol, TAG, or triacylglyceride) is an ester derived from glycerol and three fatty acids. Triglycerides are the main constituents of body fat in humans and other animals, as well as vegetable fat. They are also present in the blood to enable the bidirectional transference of adipose fat and blood glucose from the liver, and are a major component of human skin oils (Wikipedia). De novo biosynthesis of triglycerides is also known as the phosphatidic acid pathway, and it is mainly associated with the liver and adipose tissue. All membrane-localized enzymes are coloured dark green in the image. First, dihydroxyacetone phosphate (or glycerone phosphate) from glycolysis is used by the cytosolic enzyme glycerol-3-phosphate dehydrogenase [NAD(+)] to synthesize sn-glycerol 3-phosphate. Second, the mitochondrial outer membrane enzyme glycerol-3-phosphate acyltransferase esterifies an acyl-group to the sn-1 position of sn-glycerol 3-phosphate to form 1-acyl-sn-glycerol 3-phosphate (lysophosphatidic acid or LPA). The next three steps are localized to the endoplasmic reticulum membrane. The enzyme 1-acyl-sn-glycerol-3-phosphate acyltransferase converts LPA into phosphatidic acid (1,2-diacyl-sn-glycerol 3-phosphate) by esterifying an acyl-group to the sn-2 position of the glycerol backbone. Next, magnesium-dependent phosphatidate phosphatase catalyzes the conversion of phosphatidic acid into diacylglycerol. Last, the enzyme diacylglycerol O-acyltransferase synthesizes triacylglycerol from diacylglycerol and a fatty acyl-CoA.

Reactions:
1. NADH + Dihydroxyacetone phosphate + Hydrogen Ion => NAD + Glycerol 3-phosphate; catalyst: Glycerol-3-phosphate dehydrogenase [NAD(+)], cytoplasmic (Gpd1l)
2. Isodocosanoyl-CoA + Glycerol 3-phosphate => Coenzyme A + LPA(i-22:0/0:0); catalyst: Glycerol-3-phosphate acyltransferase 2, mitochondrial (Gpat2)
3. Transport: LPA(i-22:0/0:0) [Mitochondrial Outer Membrane] => LPA(i-22:0/0:0) [Endoplasmic Reticulum Membrane]
4. LPA(i-22:0/0:0) + Isododecanoyl-CoA => Coenzyme A + PA(i-22:0/i-12:0); catalyst: 1-acylglycerol-3-phosphate O-acyltransferase 1
5. Water + PA(i-22:0/i-12:0) => DG(i-22:0/i-12:0/0:0) + Phosphate; catalyst: Lipin 2
6. DG(i-22:0/i-12:0/0:0) + Isotridecanoyl-CoA => Coenzyme A + TG(i-22:0/i-12:0/i-13:0); catalyst: Diacylglycerol O-acyltransferase (Dgat1)

Linked pathways:
Glycolysis via Dihydroxyacetone phosphate

Proteins:
Glycerol-3-phosphate dehydrogenase [NAD(+)] (Gpd1l, D3ZAP9); Glycerol-3-phosphate acyltransferase 2, mitochondrial (Gpat2, D3ZI76); 1-acylglycerol-3-phosphate O-acyltransferase 1; Lipin 2; Diacylglycerol O-acyltransferase 1 (Dgat1, Q9ERM3)

Metabolites:
Coenzyme A; DG(i-22:0/i-12:0/0:0); Dihydroxyacetone phosphate; Glycerol 3-phosphate; Hydrogen Ion; Isodocosanoyl-CoA; Isododecanoyl-CoA; Isotridecanoyl-CoA; LPA(i-22:0/0:0); NAD; NADH; PA(i-22:0/i-12:0); Phosphate; TG(i-22:0/i-12:0/i-13:0); Water